AGORA 1.03 Proteus mirabilis ATCC 29906: Glutathione metabolism
Organism: Proteus mirabilis ATCC 29906
8 reactions and 12 genes.

1. Alanyl Aminopeptidase (Cys-Gly) (AMPTASECG), EC 3.4.11.1, 3.4.11.2, 3.4.11.23
   L-cysteinylglycine + Water -> L-cysteine + Glycine  (cytosol)
   Genes: ((g.2021.peg.1207 or g.2021.peg.312)) or ((g.2021.peg.1225)) or ((g.2021.peg.707)) or ((g.2021.peg.635)) or ((g.2021.peg.3337)) or ((g.2021.peg.3007)) or ((g.2021.peg.3337))

2. Gamma-Glutamylcysteine Synthetase (GLUCYS), EC 6.3.2.2
   ATP + L-cysteine + L-glutamate(1-) -> ADP + gamma-L-Glutamyl-L-cysteine + proton + hydrogenphosphate  (cytosol)
   Genes: g.2021.peg.422

3. Glutathione Synthetase (GTHS), EC 6.3.2.3
   ATP + gamma-L-Glutamyl-L-cysteine + Glycine -> ADP + Reduced glutathione + proton + hydrogenphosphate  (cytosol)
   Genes: g.2021.peg.487

4. glutathione disulfide reductase (GTHRD)
   2 Reduced glutathione + Nicotinamide adenine dinucleotide phosphate <-> Oxidized glutathione + proton + Nicotinamide adenine dinucleotide phosphate - reduced  (cytosol)
   Genes: g.2021.peg.2719

5. 5-Oxoproline Amidohydrolase (ATP-Hydrolysing) (Ir) (OPAHir)
   5-oxoprolinate + ATP + 2 Water -> ADP + L-glutamate(1-) + proton + hydrogenphosphate  (cytosol)
   Genes: g.2021.peg.3360

6. (5-Glutamyl)-peptide:amino-acid 5-glutamyltransferase (5GLUP5T1)
   L-3-Cyanoalanine + L-glutamate(1-) + proton <-> gamma-Glutamyl-beta-cyanoalanine + Water  (cytosol)
   Genes: g.2021.peg.1507

7. (5-Glutamyl)-peptide:amino-acid 5-glutamyltransferase (5GLUP5T2)
   L-3-Cyanoalanine + L-glutamate(1-) + 2 proton -> gamma-Glutamyl-3-aminopropiononitrile + carbon dioxide + Water  (cytosol)
   Genes: g.2021.peg.1507

8. Gamma-glutamyltransferase (GGTA)
   L-cysteinylglycine + L-glutamate(1-) -> Reduced glutathione + Water  (cytosol)
   Genes: g.2021.peg.1507